119857.297 (emmamglass/Bacterial_Pathogens_GENRE_Database): Ether lipid metabolism
Organism: Francisella tularensis subsp. holarctica
3 reactions and 6 genes.
The model file names no subsystems; reactions are grouped by the subsystem or pathway that their identifiers have in BiGG, VMH, KEGG or MetaCyc, so a group may be only a fragment of its pathway.
Gene identifiers with a prefix, such as ftl:FTL_1728, appear to be sequence matches in KEGG and can belong to other species.

1. 1-Alkyl-2-acyl-sn-glycero-3-phosphate phosphohydrolase (rxn06610_c), EC 3.1.3.4
   2-Acyl-1-alkyl-sn-glycero-3-phosphate + H2O <-> 1-Alkyl-2-acylglycerol + Phosphate  (cytosol)
   Genes: ftl:FTL_1728

2. R07385 (rxn33140_c), EC 3.1.4.4
   Plasmenylethanolamine + H2O <-> 2-Acyl-1-(1-alkenyl)-sn-glycero-3-phosphate + H+ + Aminoethanol  (cytosol)
   Genes: edl:AAZ33_06715 or mmai:sS8_2624 or xtn:FD63_09840

3. Plasmenylethanolamine ethanolamine phosphohydrolase (rxn31520_c), EC 3.1.4.3
   H2O + Plasmenylethanolamine <-> 1-Alkenyl-2-acylglycerol + H+ + Phosphoethanolamine  (cytosol)
   Genes: ftl:FTL_0158 or ftv:CH67_429

Genes: ftl:FTL_1728, edl:AAZ33_06715, mmai:sS8_2624, xtn:FD63_09840, ftl:FTL_0158, ftv:CH67_429